SRR9275018.asm1 (Gibbons-Lab/2021_microbiome_course_data): Histidine metabolism
Organism: an organism or community that the file does not name
18 reactions and 13 genes.
The model file names no subsystems; reactions are grouped by the subsystem or pathway that their identifiers have in BiGG, VMH, KEGG or MetaCyc, so a group may be only a fragment of its pathway.

- Allantoate + H2O ⇌ (-)-Ureidoglycolate + Urea in the cytosol. Allantoate amidinohydrolase  reversible (EC 3.5.3.4), no gene assigned.
- ATP + Alpha-D-Ribose 5-phosphate ⇌ AMP + H+ + 5-Phospho-alpha-D-ribose 1-diphosphate in the cytosol. Phosphoribosylpyrophosphate synthetase (EC 2.7.6.1), encoded by k141_32_4 or k141_39_9.
- ATP + 5-Phospho-alpha-D-ribose 1-diphosphate → Diphosphate + 1-(5-Phosphoribosyl)-ATP in the cytosol. ATP phosphoribosyltransferase (EC 2.4.2.17), encoded by k141_41_117.
- H2O + 1-(5-Phosphoribosyl)-ATP → H+ + Diphosphate + 1-(5-Phosphoribosyl)-AMP in the cytosol. Phosphoribosyl-ATP pyrophosphatase (EC 3.6.1.31), encoded by k141_18_158 or k141_41_118 or k141_41_52.
- H2O + 1-(5-Phosphoribosyl)-AMP → 1-(5-Phosphoribosyl)-5-[(5-phosphoribosylamino)methylideneamino]imidazole-4-carboxamide in the cytosol. Phosphoribosyl-AMP cyclohydrolase (EC 3.5.4.19), encoded by k141_18_158 or k141_41_52.
- 1-(5-Phosphoribosyl)-5-[(5-phosphoribosylamino)methylideneamino]imidazole-4-carboxamide ⇌ 5-[(5-phospho-1-deoxyribulos-1-ylamino)methylideneamino]-1-(5-phosphoribosyl)imidazole-4-carboxamide in the cytosol. 1-(5-phosphoribosyl)-5-[(5-phosphoribosylamino)methylideneamino)imidazole-4-carboxamide isomerase (EC 5.3.1.16), encoded by k141_18_153 or k141_41_51.
- L-Glutamine + 5-[(5-phospho-1-deoxyribulos-1-ylamino)methylideneamino]-1-(5-phosphoribosyl)imidazole-4-carboxamide → 5-Amino-1-(5-Phospho-D-ribosyl)imidazole-4-carboxamide + D-erythro-1-(Imidazol-4-yl)glycerol 3-phosphate + L-Glutamate + H+ in the cytosol. Imidazole-glycerol-3-phosphate synthase (EC 2.4.2.-, 4.1.3.-), encoded by k141_41_51 or (k141_18_154 and k141_41_51).
- D-erythro-1-(Imidazol-4-yl)glycerol 3-phosphate → H2O + 3-(Imidazol-4-yl)-2-oxopropyl phosphate in the cytosol. Imidazoleglycerol-phosphate dehydratase (EC 4.2.1.19), encoded by k141_18_156.
- L-Glutamate + 3-(Imidazol-4-yl)-2-oxopropyl phosphate → 2-Oxoglutarate + L-Histidinol phosphate in the cytosol. Histidinol-phosphate transaminase (EC 2.6.1.9), encoded by k141_18_154 or k141_18_157 or k141_39_184.
- H2O + L-Histidinol phosphate → L-Histidinol + Phosphate in the cytosol. Histidinol-phosphatase (EC 3.1.3.15), encoded by k141_18_156.
- H2O + L-Histidinol + 2 NAD+ → 3 H+ + L-Histidine + 2 NADH in the cytosol. Histidinol dehydrogenase, cytosol (EC 1.1.1.23), encoded by k141_18_158.
- L-Histidine → Ammonium + Urocanate in the cytosol. Histidase r (EC 4.3.1.3), encoded by k141_44_40.
- H2O + Urocanate → 4-Imidazolone-5-propanoate in the cytosol. Urocanase (EC 4.2.1.49), no gene assigned.
- 4-Imidazolone-5-propanoate + H2O → N-Formimino-L-glutamate in the cytosol. 4 Imidazolone 5 propanoate propionase, no gene assigned.
- H2O + N-Formimino-L-glutamate → Formamide + L-Glutamate in the cytosol. N Formimino L glutamate formiminohydrolase, no gene assigned.
- H2O + L-Histidinol + 2 NAD+ → 3 H+ + L-Histidine + 2 NADH in the cytosol. Histidinol dehydrogenase (EC 1.1.1.23), encoded by k141_18_158.
- L-Histidinol + NAD+ ⇌ H+ + L-histidinal + NADH in the cytosol. Histidinol dehydrogenase step (Histidinal forming), encoded by k141_18_158.
- H2O + L-histidinal + NAD+ → 2 H+ + L-Histidine + NADH in the cytosol. Histidinol dehydrogenase (histidine forming), encoded by k141_18_158.